Reactions with no subsystem in Chlamydomonas reinhardtii (part 19 of 31)
Subsystem of model_merged_ori (HerbertYao/algal-pcFBA), a genome-scale metabolic model of Chlamydomonas reinhardtii. It holds 10541 reactions and 434 genes.

- protein_Cre07.g342350 → cplx_x(968). cplxForm_x(968), no gene assigned.
- 0.846572 cplx_x(968) → enzyme_APN. enzymeForm_APN_cplx_x(968), no gene assigned.
- 0.846572 cplx_x(968) → enzyme_APN_rev. enzymeForm_APN_rev_cplx_x(968), no gene assigned.
- 0.846572 cplx_x(968) → enzyme_APNn. enzymeForm_APNn_cplx_x(968), no gene assigned.
- 0.846572 cplx_x(968) → enzyme_APNn_rev. enzymeForm_APNn_rev_cplx_x(968), no gene assigned.
- protein_Cre11.g467673 → cplx_x(969). cplxForm_x(969), no gene assigned.
- 0.577 cplx_x(969) → enzyme_APN. enzymeForm_APN_cplx_x(969), no gene assigned.
- 0.577 cplx_x(969) → enzyme_APN_rev. enzymeForm_APN_rev_cplx_x(969), no gene assigned.
- 0.577 cplx_x(969) → enzyme_APNn. enzymeForm_APNn_cplx_x(969), no gene assigned.
- 0.577 cplx_x(969) → enzyme_APNn_rev. enzymeForm_APNn_rev_cplx_x(969), no gene assigned.
- 0.577 cplx_x(969) → enzyme_GCPN. enzymeForm_GCPN_cplx_x(969), no gene assigned.
- 0.577 cplx_x(969) → enzyme_GCPN_rev. enzymeForm_GCPN_rev_cplx_x(969), no gene assigned.
- 0.577 cplx_x(969) → enzyme_GCPNn. enzymeForm_GCPNn_cplx_x(969), no gene assigned.
- 0.577 cplx_x(969) → enzyme_GCPNn_rev. enzymeForm_GCPNn_rev_cplx_x(969), no gene assigned.
- protein_Cre01.g015200 → cplx_x(965). cplxForm_x(965), no gene assigned.
- 0.606012 cplx_x(965) → enzyme_APN. enzymeForm_APN_cplx_x(965), no gene assigned.
- 0.606012 cplx_x(965) → enzyme_APN_rev. enzymeForm_APN_rev_cplx_x(965), no gene assigned.
- 0.606012 cplx_x(965) → enzyme_APNn. enzymeForm_APNn_cplx_x(965), no gene assigned.
- 0.606012 cplx_x(965) → enzyme_APNn_rev. enzymeForm_APNn_rev_cplx_x(965), no gene assigned.
- protein_Cre02.g080550 → cplx_x(966). cplxForm_x(966), no gene assigned.
- 0.573853 cplx_x(966) → enzyme_APN. enzymeForm_APN_cplx_x(966), no gene assigned.
- 0.573853 cplx_x(966) → enzyme_APN_rev. enzymeForm_APN_rev_cplx_x(966), no gene assigned.
- 0.573853 cplx_x(966) → enzyme_APNn. enzymeForm_APNn_cplx_x(966), no gene assigned.
- 0.573853 cplx_x(966) → enzyme_APNn_rev. enzymeForm_APNn_rev_cplx_x(966), no gene assigned.
- protein_Cre13.g605100 → cplx_x(972). cplxForm_x(972), no gene assigned.
- 0.568594 cplx_x(972) → enzyme_APN. enzymeForm_APN_cplx_x(972), no gene assigned.
- 0.568594 cplx_x(972) → enzyme_APN_rev. enzymeForm_APN_rev_cplx_x(972), no gene assigned.
- 0.568594 cplx_x(972) → enzyme_APNn. enzymeForm_APNn_cplx_x(972), no gene assigned.
- 0.568594 cplx_x(972) → enzyme_APNn_rev. enzymeForm_APNn_rev_cplx_x(972), no gene assigned.
- protein_Cre13.g580700 → cplx_x(975). cplxForm_x(975), no gene assigned.
- 1.1799 cplx_x(975) → enzyme_ATAH_co2. enzymeForm_ATAH_co2_cplx_x(975), no gene assigned.
- 1.1799 cplx_x(975) → enzyme_ATAH_co2_rev. enzymeForm_ATAH_co2_rev_cplx_x(975), no gene assigned.
- protein_Cre12.g557600 → cplx_x(978). cplxForm_x(978), no gene assigned.
- 2.13434 cplx_x(978) → enzyme_ATAM. enzymeForm_ATAM_cplx_x(978), no gene assigned.
- 2.13434 cplx_x(978) → enzyme_ATAM_rev. enzymeForm_ATAM_rev_cplx_x(978), no gene assigned.
- 2.13434 cplx_x(978) → enzyme_ATDAM. enzymeForm_ATDAM_cplx_x(978), no gene assigned.
- 2.13434 cplx_x(978) → enzyme_ATDAM_rev. enzymeForm_ATDAM_rev_cplx_x(978), no gene assigned.
- 2.13434 cplx_x(978) → enzyme_NanoG1442_chl. enzymeForm_NanoG1442_chl_cplx_x(978), no gene assigned.
- ATP C10H12N5O13P3 [chloroplast] + DAMP C10H12N5O6P [chloroplast] + 4.2735 enzyme_NanoG1442_chl → ADP C10H12N5O10P2 [chloroplast] + DADP C10H12N5O9P2 [chloroplast] + 4.2735 enzyme_NanoG1442_chl_rev. NanoG1442_chl, encoded by Cre02.g081550 or Cre07.g342200 or Cre12.g557600.
- 2.13434 cplx_x(978) → enzyme_NanoG1442_chl_rev. enzymeForm_NanoG1442_chl_rev_cplx_x(978), no gene assigned.
- protein_Cre02.g081550 → cplx_x(976). cplxForm_x(976), no gene assigned.
- 2.54416 cplx_x(976) → enzyme_ATAM. enzymeForm_ATAM_cplx_x(976), no gene assigned.
- 2.54416 cplx_x(976) → enzyme_ATAM_rev. enzymeForm_ATAM_rev_cplx_x(976), no gene assigned.
- 2.54416 cplx_x(976) → enzyme_ATAMm. enzymeForm_ATAMm_cplx_x(976), no gene assigned.
- 2.54416 cplx_x(976) → enzyme_ATAMm_rev. enzymeForm_ATAMm_rev_cplx_x(976), no gene assigned.
- 2.54416 cplx_x(976) → enzyme_ATDAM. enzymeForm_ATDAM_cplx_x(976), no gene assigned.
- 2.54416 cplx_x(976) → enzyme_ATDAM_rev. enzymeForm_ATDAM_rev_cplx_x(976), no gene assigned.
- 2.54416 cplx_x(976) → enzyme_ATDAMm. enzymeForm_ATDAMm_cplx_x(976), no gene assigned.
- 2.54416 cplx_x(976) → enzyme_ATDAMm_rev. enzymeForm_ATDAMm_rev_cplx_x(976), no gene assigned.
- 2.54416 cplx_x(976) → enzyme_NanoG0203_chl. enzymeForm_NanoG0203_chl_cplx_x(976), no gene assigned.
- 2.54416 cplx_x(976) → enzyme_NanoG0203_chl_rev. enzymeForm_NanoG0203_chl_rev_cplx_x(976), no gene assigned.
- 2.54416 cplx_x(976) → enzyme_NanoG1442_chl. enzymeForm_NanoG1442_chl_cplx_x(976), no gene assigned.
- 2.54416 cplx_x(976) → enzyme_NanoG1442_chl_rev. enzymeForm_NanoG1442_chl_rev_cplx_x(976), no gene assigned.
- protein_Cre08.g377100 → cplx_x(977). cplxForm_x(977), no gene assigned.
- 1.87652 cplx_x(977) → enzyme_ATAM. enzymeForm_ATAM_cplx_x(977), no gene assigned.
- 1.87652 cplx_x(977) → enzyme_ATAM_rev. enzymeForm_ATAM_rev_cplx_x(977), no gene assigned.
- 1.87652 cplx_x(977) → enzyme_ATAMm. enzymeForm_ATAMm_cplx_x(977), no gene assigned.
- 1.87652 cplx_x(977) → enzyme_ATAMm_rev. enzymeForm_ATAMm_rev_cplx_x(977), no gene assigned.
- 1.87652 cplx_x(977) → enzyme_ATDAM. enzymeForm_ATDAM_cplx_x(977), no gene assigned.
- 1.87652 cplx_x(977) → enzyme_ATDAM_rev. enzymeForm_ATDAM_rev_cplx_x(977), no gene assigned.
- 1.87652 cplx_x(977) → enzyme_ATDAMm. enzymeForm_ATDAMm_cplx_x(977), no gene assigned.
- 1.87652 cplx_x(977) → enzyme_ATDAMm_rev. enzymeForm_ATDAMm_rev_cplx_x(977), no gene assigned.
- protein_Cre12.g558700 → cplx_x(981). cplxForm_x(981), no gene assigned.
- 1.49112 cplx_x(981) → enzyme_ATDGD. enzymeForm_ATDGD_cplx_x(981), no gene assigned.
- 1.49112 cplx_x(981) → enzyme_ATDGD_rev. enzymeForm_ATDGD_rev_cplx_x(981), no gene assigned.
- 1.49112 cplx_x(981) → enzyme_ATGD. enzymeForm_ATGD_cplx_x(981), no gene assigned.
- 1.49112 cplx_x(981) → enzyme_ATGD_rev. enzymeForm_ATGD_rev_cplx_x(981), no gene assigned.
- 1.49112 cplx_x(981) → enzyme_ATID. enzymeForm_ATID_cplx_x(981), no gene assigned.
- 1.49112 cplx_x(981) → enzyme_ATID_rev. enzymeForm_ATID_rev_cplx_x(981), no gene assigned.
- 1.49112 cplx_x(981) → enzyme_NDPK. enzymeForm_NDPK_cplx_x(981), no gene assigned.
- 1.49112 cplx_x(981) → enzyme_NDPK_rev. enzymeForm_NDPK_rev_cplx_x(981), no gene assigned.
- 1.49112 cplx_x(981) → enzyme_ATCD. enzymeForm_ATCD_cplx_x(981), no gene assigned.
- 1.49112 cplx_x(981) → enzyme_ATCD_rev. enzymeForm_ATCD_rev_cplx_x(981), no gene assigned.
- 1.49112 cplx_x(981) → enzyme_ATDCD. enzymeForm_ATDCD_cplx_x(981), no gene assigned.
- 1.49112 cplx_x(981) → enzyme_ATDCD_rev. enzymeForm_ATDCD_rev_cplx_x(981), no gene assigned.
- 1.49112 cplx_x(981) → enzyme_ATDTD. enzymeForm_ATDTD_cplx_x(981), no gene assigned.
- 1.49112 cplx_x(981) → enzyme_ATDTD_rev. enzymeForm_ATDTD_rev_cplx_x(981), no gene assigned.
- 1.49112 cplx_x(981) → enzyme_ATDUD. enzymeForm_ATDUD_cplx_x(981), no gene assigned.
- 1.49112 cplx_x(981) → enzyme_ATDUD_rev. enzymeForm_ATDUD_rev_cplx_x(981), no gene assigned.
- 1.49112 cplx_x(981) → enzyme_ATUD. enzymeForm_ATUD_cplx_x(981), no gene assigned.
- 1.49112 cplx_x(981) → enzyme_ATUD_rev. enzymeForm_ATUD_rev_cplx_x(981), no gene assigned.
- protein_Cre16.g650550 → cplx_x(982). cplxForm_x(982), no gene assigned.
- 2.99646 cplx_x(982) → enzyme_ATDGD. enzymeForm_ATDGD_cplx_x(982), no gene assigned.
- 2.99646 cplx_x(982) → enzyme_ATDGD_rev. enzymeForm_ATDGD_rev_cplx_x(982), no gene assigned.
- 2.99646 cplx_x(982) → enzyme_ATGD. enzymeForm_ATGD_cplx_x(982), no gene assigned.
- 2.99646 cplx_x(982) → enzyme_ATGD_rev. enzymeForm_ATGD_rev_cplx_x(982), no gene assigned.
- 2.99646 cplx_x(982) → enzyme_ATID. enzymeForm_ATID_cplx_x(982), no gene assigned.
- 2.99646 cplx_x(982) → enzyme_ATID_rev. enzymeForm_ATID_rev_cplx_x(982), no gene assigned.
- 2.99646 cplx_x(982) → enzyme_NDPK. enzymeForm_NDPK_cplx_x(982), no gene assigned.
- 2.99646 cplx_x(982) → enzyme_NDPK_rev. enzymeForm_NDPK_rev_cplx_x(982), no gene assigned.
- 2.99646 cplx_x(982) → enzyme_ATCD. enzymeForm_ATCD_cplx_x(982), no gene assigned.
- 2.99646 cplx_x(982) → enzyme_ATCD_rev. enzymeForm_ATCD_rev_cplx_x(982), no gene assigned.
- 2.99646 cplx_x(982) → enzyme_ATDCD. enzymeForm_ATDCD_cplx_x(982), no gene assigned.
- 2.99646 cplx_x(982) → enzyme_ATDCD_rev. enzymeForm_ATDCD_rev_cplx_x(982), no gene assigned.
- 2.99646 cplx_x(982) → enzyme_ATDTD. enzymeForm_ATDTD_cplx_x(982), no gene assigned.
- 2.99646 cplx_x(982) → enzyme_ATDTD_rev. enzymeForm_ATDTD_rev_cplx_x(982), no gene assigned.
- 2.99646 cplx_x(982) → enzyme_ATDUD. enzymeForm_ATDUD_cplx_x(982), no gene assigned.
- 2.99646 cplx_x(982) → enzyme_ATDUD_rev. enzymeForm_ATDUD_rev_cplx_x(982), no gene assigned.
- 2.99646 cplx_x(982) → enzyme_ATUD. enzymeForm_ATUD_cplx_x(982), no gene assigned.
- 2.99646 cplx_x(982) → enzyme_ATUD_rev. enzymeForm_ATUD_rev_cplx_x(982), no gene assigned.
- protein_Cre16.g654300 → cplx_x(983). cplxForm_x(983), no gene assigned.
- 1.12099 cplx_x(983) → enzyme_ATDGD. enzymeForm_ATDGD_cplx_x(983), no gene assigned.
- 1.12099 cplx_x(983) → enzyme_ATDGD_rev. enzymeForm_ATDGD_rev_cplx_x(983), no gene assigned.
- 1.12099 cplx_x(983) → enzyme_ATGD. enzymeForm_ATGD_cplx_x(983), no gene assigned.
- 1.12099 cplx_x(983) → enzyme_ATGD_rev. enzymeForm_ATGD_rev_cplx_x(983), no gene assigned.
- 1.12099 cplx_x(983) → enzyme_ATID. enzymeForm_ATID_cplx_x(983), no gene assigned.
- 1.12099 cplx_x(983) → enzyme_ATID_rev. enzymeForm_ATID_rev_cplx_x(983), no gene assigned.
- 1.12099 cplx_x(983) → enzyme_NDPK. enzymeForm_NDPK_cplx_x(983), no gene assigned.
- 1.12099 cplx_x(983) → enzyme_NDPK_rev. enzymeForm_NDPK_rev_cplx_x(983), no gene assigned.
- 1.12099 cplx_x(983) → enzyme_ATCD. enzymeForm_ATCD_cplx_x(983), no gene assigned.
- 1.12099 cplx_x(983) → enzyme_ATCD_rev. enzymeForm_ATCD_rev_cplx_x(983), no gene assigned.
- 1.12099 cplx_x(983) → enzyme_ATDCD. enzymeForm_ATDCD_cplx_x(983), no gene assigned.
- 1.12099 cplx_x(983) → enzyme_ATDCD_rev. enzymeForm_ATDCD_rev_cplx_x(983), no gene assigned.
- 1.12099 cplx_x(983) → enzyme_ATDTD. enzymeForm_ATDTD_cplx_x(983), no gene assigned.
- 1.12099 cplx_x(983) → enzyme_ATDTD_rev. enzymeForm_ATDTD_rev_cplx_x(983), no gene assigned.
- 1.12099 cplx_x(983) → enzyme_ATDUD. enzymeForm_ATDUD_cplx_x(983), no gene assigned.
- 1.12099 cplx_x(983) → enzyme_ATDUD_rev. enzymeForm_ATDUD_rev_cplx_x(983), no gene assigned.
- 1.12099 cplx_x(983) → enzyme_ATUD. enzymeForm_ATUD_cplx_x(983), no gene assigned.
- 1.12099 cplx_x(983) → enzyme_ATUD_rev. enzymeForm_ATUD_rev_cplx_x(983), no gene assigned.
- protein_Cre07.g325734 → cplx_x(980). cplxForm_x(980), no gene assigned.
- 2.80613 cplx_x(980) → enzyme_ATDGD. enzymeForm_ATDGD_cplx_x(980), no gene assigned.
- 2.80613 cplx_x(980) → enzyme_ATDGD_rev. enzymeForm_ATDGD_rev_cplx_x(980), no gene assigned.
- 2.80613 cplx_x(980) → enzyme_ATDGDm. enzymeForm_ATDGDm_cplx_x(980), no gene assigned.
- 2.80613 cplx_x(980) → enzyme_ATDGDm_rev. enzymeForm_ATDGDm_rev_cplx_x(980), no gene assigned.
- 2.80613 cplx_x(980) → enzyme_ATGD. enzymeForm_ATGD_cplx_x(980), no gene assigned.
- 2.80613 cplx_x(980) → enzyme_ATGD_rev. enzymeForm_ATGD_rev_cplx_x(980), no gene assigned.
- 2.80613 cplx_x(980) → enzyme_ATGDm. enzymeForm_ATGDm_cplx_x(980), no gene assigned.
- 2.80613 cplx_x(980) → enzyme_ATGDm_rev. enzymeForm_ATGDm_rev_cplx_x(980), no gene assigned.
- 2.80613 cplx_x(980) → enzyme_ATID. enzymeForm_ATID_cplx_x(980), no gene assigned.
- 2.80613 cplx_x(980) → enzyme_ATID_rev. enzymeForm_ATID_rev_cplx_x(980), no gene assigned.
- 2.80613 cplx_x(980) → enzyme_ATIDm. enzymeForm_ATIDm_cplx_x(980), no gene assigned.
- 2.80613 cplx_x(980) → enzyme_ATIDm_rev. enzymeForm_ATIDm_rev_cplx_x(980), no gene assigned.
- 2.80613 cplx_x(980) → enzyme_NDPK. enzymeForm_NDPK_cplx_x(980), no gene assigned.
- 2.80613 cplx_x(980) → enzyme_NDPK_rev. enzymeForm_NDPK_rev_cplx_x(980), no gene assigned.
- 2.80613 cplx_x(980) → enzyme_NDPKm. enzymeForm_NDPKm_cplx_x(980), no gene assigned.
- 2.80613 cplx_x(980) → enzyme_NDPKm_rev. enzymeForm_NDPKm_rev_cplx_x(980), no gene assigned.
- 2.80613 cplx_x(980) → enzyme_ATCD. enzymeForm_ATCD_cplx_x(980), no gene assigned.
- 2.80613 cplx_x(980) → enzyme_ATCD_rev. enzymeForm_ATCD_rev_cplx_x(980), no gene assigned.
- 2.80613 cplx_x(980) → enzyme_ATCDm. enzymeForm_ATCDm_cplx_x(980), no gene assigned.
- 2.80613 cplx_x(980) → enzyme_ATCDm_rev. enzymeForm_ATCDm_rev_cplx_x(980), no gene assigned.
- 2.80613 cplx_x(980) → enzyme_ATDCD. enzymeForm_ATDCD_cplx_x(980), no gene assigned.
- 2.80613 cplx_x(980) → enzyme_ATDCD_rev. enzymeForm_ATDCD_rev_cplx_x(980), no gene assigned.
- 2.80613 cplx_x(980) → enzyme_ATDCDm. enzymeForm_ATDCDm_cplx_x(980), no gene assigned.
- 2.80613 cplx_x(980) → enzyme_ATDCDm_rev. enzymeForm_ATDCDm_rev_cplx_x(980), no gene assigned.
- 2.80613 cplx_x(980) → enzyme_ATDTD. enzymeForm_ATDTD_cplx_x(980), no gene assigned.
- 2.80613 cplx_x(980) → enzyme_ATDTD_rev. enzymeForm_ATDTD_rev_cplx_x(980), no gene assigned.
- 2.80613 cplx_x(980) → enzyme_ATDTDm. enzymeForm_ATDTDm_cplx_x(980), no gene assigned.
- 2.80613 cplx_x(980) → enzyme_ATDTDm_rev. enzymeForm_ATDTDm_rev_cplx_x(980), no gene assigned.
- 2.80613 cplx_x(980) → enzyme_ATDUD. enzymeForm_ATDUD_cplx_x(980), no gene assigned.
- 2.80613 cplx_x(980) → enzyme_ATDUD_rev. enzymeForm_ATDUD_rev_cplx_x(980), no gene assigned.
- 2.80613 cplx_x(980) → enzyme_ATDUDm. enzymeForm_ATDUDm_cplx_x(980), no gene assigned.
- 2.80613 cplx_x(980) → enzyme_ATDUDm_rev. enzymeForm_ATDUDm_rev_cplx_x(980), no gene assigned.
- 2.80613 cplx_x(980) → enzyme_ATUD. enzymeForm_ATUD_cplx_x(980), no gene assigned.
- 2.80613 cplx_x(980) → enzyme_ATUD_rev. enzymeForm_ATUD_rev_cplx_x(980), no gene assigned.
- 2.80613 cplx_x(980) → enzyme_ATUDm. enzymeForm_ATUDm_cplx_x(980), no gene assigned.
- 2.80613 cplx_x(980) → enzyme_ATUDm_rev. enzymeForm_ATUDm_rev_cplx_x(980), no gene assigned.
- protein_Cre13.g592050 → cplx_x(984). cplxForm_x(984), no gene assigned.
- 1.2258 cplx_x(984) → enzyme_ATNAH. enzymeForm_ATNAH_cplx_x(984), no gene assigned.
- 1.2258 cplx_x(984) → enzyme_ATNAH_rev. enzymeForm_ATNAH_rev_cplx_x(984), no gene assigned.
- protein_Cre16.g682050 → cplx_x(986). cplxForm_x(986), no gene assigned.
- 1.74777 cplx_x(986) → enzyme_ATPPH. enzymeForm_ATPPH_cplx_x(986), no gene assigned.
- 1.74777 cplx_x(986) → enzyme_ATPPH_rev. enzymeForm_ATPPH_rev_cplx_x(986), no gene assigned.
- 1.74777 cplx_x(986) → enzyme_TMDPH. enzymeForm_TMDPH_cplx_x(986), no gene assigned.
- 1.74777 cplx_x(986) → enzyme_TMDPH_rev. enzymeForm_TMDPH_rev_cplx_x(986), no gene assigned.
- protein_Cre01.g038151 → cplx_x(985). cplxForm_x(985), no gene assigned.
- 0.503403 cplx_x(985) → enzyme_ATPPH. enzymeForm_ATPPH_cplx_x(985), no gene assigned.
- 0.503403 cplx_x(985) → enzyme_ATPPH_rev. enzymeForm_ATPPH_rev_cplx_x(985), no gene assigned.
- 0.503403 cplx_x(985) → enzyme_ATPPHm. enzymeForm_ATPPHm_cplx_x(985), no gene assigned.
- 0.503403 cplx_x(985) → enzyme_ATPPHm_rev. enzymeForm_ATPPHm_rev_cplx_x(985), no gene assigned.
- protein_Cre08.g376100 → cplx_x(987). cplxForm_x(987), no gene assigned.
- 1.76303 cplx_x(987) → enzyme_BPNT. enzymeForm_BPNT_cplx_x(987), no gene assigned.
- 1.76303 cplx_x(987) → enzyme_BPNT_rev. enzymeForm_BPNT_rev_cplx_x(987), no gene assigned.
- 1.76303 cplx_x(987) → enzyme_BPNT2. enzymeForm_BPNT2_cplx_x(987), no gene assigned.
- 1.76303 cplx_x(987) → enzyme_BPNT2_rev. enzymeForm_BPNT2_rev_cplx_x(987), no gene assigned.
- 1.76303 cplx_x(987) → enzyme_NanoG0492_chl. enzymeForm_NanoG0492_chl_cplx_x(987), no gene assigned.
- 1.76303 cplx_x(987) → enzyme_NanoG0492_chl_rev. enzymeForm_NanoG0492_chl_rev_cplx_x(987), no gene assigned.
- 1.76303 cplx_x(987) → enzyme_NanoG0495_chl. enzymeForm_NanoG0495_chl_cplx_x(987), no gene assigned.
- 1.76303 cplx_x(987) → enzyme_NanoG0495_chl_rev. enzymeForm_NanoG0495_chl_rev_cplx_x(987), no gene assigned.
- protein_Cre06.g273000 → cplx_x(988). cplxForm_x(988), no gene assigned.
- 3.30926 cplx_x(988) → enzyme_BTP. enzymeForm_BTP_cplx_x(988), no gene assigned.
- 3.30926 cplx_x(988) → enzyme_BTP_rev. enzymeForm_BTP_rev_cplx_x(988), no gene assigned.
- protein_Cre11.g467717 → cplx_x(989). cplxForm_x(989), no gene assigned.
- 1.70541 cplx_x(989) → enzyme_BTP. enzymeForm_BTP_cplx_x(989), no gene assigned.
- 1.70541 cplx_x(989) → enzyme_BTP_rev. enzymeForm_BTP_rev_cplx_x(989), no gene assigned.
- protein_Cre01.g031550 → cplx_x(990). cplxForm_x(990), no gene assigned.
- 1.0346 cplx_x(990) → enzyme_BTPS. enzymeForm_BTPS_cplx_x(990), no gene assigned.
- 1.0346 cplx_x(990) → enzyme_BTPS_rev. enzymeForm_BTPS_rev_cplx_x(990), no gene assigned.
- protein_Cre12.g491050 + protein_Cre12.g492950 + protein_Cre12.g554850 → cplx_x(993)x(992)x(995). cplxForm_x(993)x(992)x(995), no gene assigned.
- 0.548909 cplx_x(993)x(992)x(995) → enzyme_DAOTO. enzymeForm_DAOTO_cplx_x(993)x(992)x(995), no gene assigned.
- 0.548909 cplx_x(993)x(992)x(995) → enzyme_DAOTO_rev. enzymeForm_DAOTO_rev_cplx_x(993)x(992)x(995), no gene assigned.
- 0.548909 cplx_x(993)x(992)x(995) → enzyme_DGOTO. enzymeForm_DGOTO_cplx_x(993)x(992)x(995), no gene assigned.
- 0.548909 cplx_x(993)x(992)x(995) → enzyme_DGOTO_rev. enzymeForm_DGOTO_rev_cplx_x(993)x(992)x(995), no gene assigned.
- 0.548909 cplx_x(993)x(992)x(995) → enzyme_DCDT. enzymeForm_DCDT_cplx_x(993)x(992)x(995), no gene assigned.
- 0.548909 cplx_x(993)x(992)x(995) → enzyme_DCDT_rev. enzymeForm_DCDT_rev_cplx_x(993)x(992)x(995), no gene assigned.
- 0.548909 cplx_x(993)x(992)x(995) → enzyme_DUDT. enzymeForm_DUDT_cplx_x(993)x(992)x(995), no gene assigned.
- 0.548909 cplx_x(993)x(992)x(995) → enzyme_DUDT_rev. enzymeForm_DUDT_rev_cplx_x(993)x(992)x(995), no gene assigned.
- protein_Cre12.g492950 + protein_Cre12.g509400 + protein_Cre12.g554850 → cplx_x(993)x(994)x(995). cplxForm_x(993)x(994)x(995), no gene assigned.
- 0.52563 cplx_x(993)x(994)x(995) → enzyme_DAOTO. enzymeForm_DAOTO_cplx_x(993)x(994)x(995), no gene assigned.
- 0.52563 cplx_x(993)x(994)x(995) → enzyme_DAOTO_rev. enzymeForm_DAOTO_rev_cplx_x(993)x(994)x(995), no gene assigned.
- 0.52563 cplx_x(993)x(994)x(995) → enzyme_DGOTO. enzymeForm_DGOTO_cplx_x(993)x(994)x(995), no gene assigned.
- 0.52563 cplx_x(993)x(994)x(995) → enzyme_DGOTO_rev. enzymeForm_DGOTO_rev_cplx_x(993)x(994)x(995), no gene assigned.
- 0.52563 cplx_x(993)x(994)x(995) → enzyme_DCDT. enzymeForm_DCDT_cplx_x(993)x(994)x(995), no gene assigned.
- 0.52563 cplx_x(993)x(994)x(995) → enzyme_DCDT_rev. enzymeForm_DCDT_rev_cplx_x(993)x(994)x(995), no gene assigned.
- 0.52563 cplx_x(993)x(994)x(995) → enzyme_DUDT. enzymeForm_DUDT_cplx_x(993)x(994)x(995), no gene assigned.
- 0.52563 cplx_x(993)x(994)x(995) → enzyme_DUDT_rev. enzymeForm_DUDT_rev_cplx_x(993)x(994)x(995), no gene assigned.
- protein_Cre09.g391900 + protein_Cre12.g491050 + protein_Cre12.g492950 → cplx_x(993)x(992)x(991). cplxForm_x(993)x(992)x(991), no gene assigned.
- 0.560316 cplx_x(993)x(992)x(991) → enzyme_DAOTO. enzymeForm_DAOTO_cplx_x(993)x(992)x(991), no gene assigned.
- 0.560316 cplx_x(993)x(992)x(991) → enzyme_DAOTO_rev. enzymeForm_DAOTO_rev_cplx_x(993)x(992)x(991), no gene assigned.
- 0.560316 cplx_x(993)x(992)x(991) → enzyme_DGOTO. enzymeForm_DGOTO_cplx_x(993)x(992)x(991), no gene assigned.
- 0.560316 cplx_x(993)x(992)x(991) → enzyme_DGOTO_rev. enzymeForm_DGOTO_rev_cplx_x(993)x(992)x(991), no gene assigned.
- 0.560316 cplx_x(993)x(992)x(991) → enzyme_DCDT. enzymeForm_DCDT_cplx_x(993)x(992)x(991), no gene assigned.
- 0.560316 cplx_x(993)x(992)x(991) → enzyme_DCDT_rev. enzymeForm_DCDT_rev_cplx_x(993)x(992)x(991), no gene assigned.
- 0.560316 cplx_x(993)x(992)x(991) → enzyme_DUDT. enzymeForm_DUDT_cplx_x(993)x(992)x(991), no gene assigned.
- 0.560316 cplx_x(993)x(992)x(991) → enzyme_DUDT_rev. enzymeForm_DUDT_rev_cplx_x(993)x(992)x(991), no gene assigned.
- protein_Cre09.g391900 + protein_Cre12.g492950 + protein_Cre12.g509400 → cplx_x(993)x(994)x(991). cplxForm_x(993)x(994)x(991), no gene assigned.
- 0.535925 cplx_x(993)x(994)x(991) → enzyme_DAOTO. enzymeForm_DAOTO_cplx_x(993)x(994)x(991), no gene assigned.
- 0.535925 cplx_x(993)x(994)x(991) → enzyme_DAOTO_rev. enzymeForm_DAOTO_rev_cplx_x(993)x(994)x(991), no gene assigned.
- 0.535925 cplx_x(993)x(994)x(991) → enzyme_DGOTO. enzymeForm_DGOTO_cplx_x(993)x(994)x(991), no gene assigned.
- 0.535925 cplx_x(993)x(994)x(991) → enzyme_DGOTO_rev. enzymeForm_DGOTO_rev_cplx_x(993)x(994)x(991), no gene assigned.
- 0.535925 cplx_x(993)x(994)x(991) → enzyme_DCDT. enzymeForm_DCDT_cplx_x(993)x(994)x(991), no gene assigned.
- 0.535925 cplx_x(993)x(994)x(991) → enzyme_DCDT_rev. enzymeForm_DCDT_rev_cplx_x(993)x(994)x(991), no gene assigned.
- 0.535925 cplx_x(993)x(994)x(991) → enzyme_DUDT. enzymeForm_DUDT_cplx_x(993)x(994)x(991), no gene assigned.
- 0.535925 cplx_x(993)x(994)x(991) → enzyme_DUDT_rev. enzymeForm_DUDT_rev_cplx_x(993)x(994)x(991), no gene assigned.
- protein_Cre02.g095089 → cplx_x(996). cplxForm_x(996), no gene assigned.
- 2.46935 cplx_x(996) → enzyme_DGTD. enzymeForm_DGTD_cplx_x(996), no gene assigned.
- 2.46935 cplx_x(996) → enzyme_DGTD_rev. enzymeForm_DGTD_rev_cplx_x(996), no gene assigned.
- 2.46935 cplx_x(996) → enzyme_ITPP. enzymeForm_ITPP_cplx_x(996), no gene assigned.
- 2.46935 cplx_x(996) → enzyme_ITPP_rev. enzymeForm_ITPP_rev_cplx_x(996), no gene assigned.
- 2.46935 cplx_x(996) → enzyme_NTDP. enzymeForm_NTDP_cplx_x(996), no gene assigned.
- 2.46935 cplx_x(996) → enzyme_NTDP_rev. enzymeForm_NTDP_rev_cplx_x(996), no gene assigned.
- 2.46935 cplx_x(996) → enzyme_NTPD. enzymeForm_NTPD_cplx_x(996), no gene assigned.
- 2.46935 cplx_x(996) → enzyme_NTPD_rev. enzymeForm_NTPD_rev_cplx_x(996), no gene assigned.
- 2.46935 cplx_x(996) → enzyme_DUTNH. enzymeForm_DUTNH_cplx_x(996), no gene assigned.
- 2.46935 cplx_x(996) → enzyme_DUTNH_rev. enzymeForm_DUTNH_rev_cplx_x(996), no gene assigned.
- 2.46935 cplx_x(996) → enzyme_UTPPH. enzymeForm_UTPPH_cplx_x(996), no gene assigned.
- 2.46935 cplx_x(996) → enzyme_UTPPH_rev. enzymeForm_UTPPH_rev_cplx_x(996), no gene assigned.
- protein_Cre12.g499300 → cplx_x(997). cplxForm_x(997), no gene assigned.
- 1.00528 cplx_x(997) → enzyme_GCPN. enzymeForm_GCPN_cplx_x(997), no gene assigned.
- 1.00528 cplx_x(997) → enzyme_GCPN_rev. enzymeForm_GCPN_rev_cplx_x(997), no gene assigned.
- 1.00528 cplx_x(997) → enzyme_GCPNn. enzymeForm_GCPNn_cplx_x(997), no gene assigned.
- 1.00528 cplx_x(997) → enzyme_GCPNn_rev. enzymeForm_GCPNn_rev_cplx_x(997), no gene assigned.
- protein_Cre16.g649050 → cplx_x(1004). cplxForm_x(1004), no gene assigned.
- 0.721318 cplx_x(1004) → enzyme_GUAC. enzymeForm_GUAC_cplx_x(1004), no gene assigned.
- 0.721318 cplx_x(1004) → enzyme_GUAC_rev. enzymeForm_GUAC_rev_cplx_x(1004), no gene assigned.
- 0.721318 cplx_x(1004) → enzyme_GUACn. enzymeForm_GUACn_cplx_x(1004), no gene assigned.
- 0.721318 cplx_x(1004) → enzyme_GUACn_rev. enzymeForm_GUACn_rev_cplx_x(1004), no gene assigned.
- protein_Cre07.g320700 → cplx_x(998). cplxForm_x(998), no gene assigned.
- 0.85475 cplx_x(998) → enzyme_GUAC. enzymeForm_GUAC_cplx_x(998), no gene assigned.
- 0.85475 cplx_x(998) → enzyme_GUAC_rev. enzymeForm_GUAC_rev_cplx_x(998), no gene assigned.
- 0.85475 cplx_x(998) → enzyme_GUACn. enzymeForm_GUACn_cplx_x(998), no gene assigned.
- 0.85475 cplx_x(998) → enzyme_GUACn_rev. enzymeForm_GUACn_rev_cplx_x(998), no gene assigned.
- protein_Cre07.g321150 → cplx_x(999). cplxForm_x(999), no gene assigned.
- 0.881238 cplx_x(999) → enzyme_GUAC. enzymeForm_GUAC_cplx_x(999), no gene assigned.
- 0.881238 cplx_x(999) → enzyme_GUAC_rev. enzymeForm_GUAC_rev_cplx_x(999), no gene assigned.
- 0.881238 cplx_x(999) → enzyme_GUACn. enzymeForm_GUACn_cplx_x(999), no gene assigned.
- 0.881238 cplx_x(999) → enzyme_GUACn_rev. enzymeForm_GUACn_rev_cplx_x(999), no gene assigned.
- protein_Cre07.g348650 → cplx_x(1000). cplxForm_x(1000), no gene assigned.
- 0.798119 cplx_x(1000) → enzyme_GUAC. enzymeForm_GUAC_cplx_x(1000), no gene assigned.
- 0.798119 cplx_x(1000) → enzyme_GUAC_rev. enzymeForm_GUAC_rev_cplx_x(1000), no gene assigned.
- 0.798119 cplx_x(1000) → enzyme_GUACn. enzymeForm_GUACn_cplx_x(1000), no gene assigned.
- 0.798119 cplx_x(1000) → enzyme_GUACn_rev. enzymeForm_GUACn_rev_cplx_x(1000), no gene assigned.
- protein_Cre09.g387350 → cplx_x(1001). cplxForm_x(1001), no gene assigned.
- 0.854198 cplx_x(1001) → enzyme_GUAC. enzymeForm_GUAC_cplx_x(1001), no gene assigned.
- 0.854198 cplx_x(1001) → enzyme_GUAC_rev. enzymeForm_GUAC_rev_cplx_x(1001), no gene assigned.
- 0.854198 cplx_x(1001) → enzyme_GUACn. enzymeForm_GUACn_cplx_x(1001), no gene assigned.
- 0.854198 cplx_x(1001) → enzyme_GUACn_rev. enzymeForm_GUACn_rev_cplx_x(1001), no gene assigned.
- protein_Cre09.g388650 → cplx_x(1002). cplxForm_x(1002), no gene assigned.
- 0.905396 cplx_x(1002) → enzyme_GUAC. enzymeForm_GUAC_cplx_x(1002), no gene assigned.
- 0.905396 cplx_x(1002) → enzyme_GUAC_rev. enzymeForm_GUAC_rev_cplx_x(1002), no gene assigned.
- 0.905396 cplx_x(1002) → enzyme_GUACn. enzymeForm_GUACn_cplx_x(1002), no gene assigned.
- 0.905396 cplx_x(1002) → enzyme_GUACn_rev. enzymeForm_GUACn_rev_cplx_x(1002), no gene assigned.
- protein_Cre13.g564800 → cplx_x(1003). cplxForm_x(1003), no gene assigned.
- 0.545371 cplx_x(1003) → enzyme_GUAC. enzymeForm_GUAC_cplx_x(1003), no gene assigned.
- 0.545371 cplx_x(1003) → enzyme_GUAC_rev. enzymeForm_GUAC_rev_cplx_x(1003), no gene assigned.
- protein_Cre16.g688901 → cplx_x(1005). cplxForm_x(1005), no gene assigned.
- 0.515951 cplx_x(1005) → enzyme_GUAC. enzymeForm_GUAC_cplx_x(1005), no gene assigned.
- 0.515951 cplx_x(1005) → enzyme_GUAC_rev. enzymeForm_GUAC_rev_cplx_x(1005), no gene assigned.
- protein_Cre03.g145267 → cplx_x(1006). cplxForm_x(1006), no gene assigned.
- 1.20315 cplx_x(1006) → enzyme_GUAD. enzymeForm_GUAD_cplx_x(1006), no gene assigned.
- 1.20315 cplx_x(1006) → enzyme_GUAD_rev. enzymeForm_GUAD_rev_cplx_x(1006), no gene assigned.
- protein_Cre17.g735950 → cplx_x(1007). cplxForm_x(1007), no gene assigned.
- 1.72927 cplx_x(1007) → enzyme_HIUH. enzymeForm_HIUH_cplx_x(1007), no gene assigned.
- 1.72927 cplx_x(1007) → enzyme_HIUH_rev. enzymeForm_HIUH_rev_cplx_x(1007), no gene assigned.
- protein_Cre13.g568950 → cplx_x(1008). cplxForm_x(1008), no gene assigned.
- 2.28746 cplx_x(1008) → enzyme_ITPP. enzymeForm_ITPP_cplx_x(1008), no gene assigned.
- 2.28746 cplx_x(1008) → enzyme_ITPP_rev. enzymeForm_ITPP_rev_cplx_x(1008), no gene assigned.
- protein_Cre10.g465450 → cplx_x(1009). cplxForm_x(1009), no gene assigned.
- 0.805606 cplx_x(1009) → enzyme_PAPSTYRST. enzymeForm_PAPSTYRST_cplx_x(1009), no gene assigned.
- 0.805606 cplx_x(1009) → enzyme_PAPSTYRST_rev. enzymeForm_PAPSTYRST_rev_cplx_x(1009), no gene assigned.
- protein_Cre18.g749497 → cplx_x(652). cplxForm_x(652), no gene assigned.
- 1.33869 cplx_x(652) → enzyme_PPRGL. enzymeForm_PPRGL_cplx_x(652), no gene assigned.
- 1.33869 cplx_x(652) → enzyme_PPRGL_rev. enzymeForm_PPRGL_rev_cplx_x(652), no gene assigned.
- 1.33869 cplx_x(652) → enzyme_NanoG1462_chl. enzymeForm_NanoG1462_chl_cplx_x(652), no gene assigned.
- 1.33869 cplx_x(652) → enzyme_NanoG1462_chl_rev. enzymeForm_NanoG1462_chl_rev_cplx_x(652), no gene assigned.
- 1.33869 cplx_x(652) → enzyme_NanoG1471_chl. enzymeForm_NanoG1471_chl_cplx_x(652), no gene assigned.
- 1.33869 cplx_x(652) → enzyme_NanoG1471_chl_rev. enzymeForm_NanoG1471_chl_rev_cplx_x(652), no gene assigned.
- 1.33869 cplx_x(652) → enzyme_NanoG1511_chl. enzymeForm_NanoG1511_chl_cplx_x(652), no gene assigned.
- 1.33869 cplx_x(652) → enzyme_NanoG1511_chl_rev. enzymeForm_NanoG1511_chl_rev_cplx_x(652), no gene assigned.
- protein_Cre18.g749647 → cplx_x(1010). cplxForm_x(1010), no gene assigned.
- 2.67051 cplx_x(1010) → enzyme_PPRGL. enzymeForm_PPRGL_cplx_x(1010), no gene assigned.
- 2.67051 cplx_x(1010) → enzyme_PPRGL_rev. enzymeForm_PPRGL_rev_cplx_x(1010), no gene assigned.
- protein_Cre03.g202113 → cplx_x(1011). cplxForm_x(1011), no gene assigned.
- 1.51605 cplx_x(1011) → enzyme_PRAIS. enzymeForm_PRAIS_cplx_x(1011), no gene assigned.
- 1.51605 cplx_x(1011) → enzyme_PRAIS_rev. enzymeForm_PRAIS_rev_cplx_x(1011), no gene assigned.
- protein_Cre05.g234638 → cplx_x(333). cplxForm_x(333), no gene assigned.
- 1.06431 cplx_x(333) → enzyme_PRDPAR. enzymeForm_PRDPAR_cplx_x(333), no gene assigned.
- 1.06431 cplx_x(333) → enzyme_PRDPAR_rev. enzymeForm_PRDPAR_rev_cplx_x(333), no gene assigned.
- 1.06431 cplx_x(333) → enzyme_NanoG1473_chl. enzymeForm_NanoG1473_chl_cplx_x(333), no gene assigned.
- 1.06431 cplx_x(333) → enzyme_NanoG1473_chl_rev. enzymeForm_NanoG1473_chl_rev_cplx_x(333), no gene assigned.
- protein_Cre08.g364800 → cplx_x(1012). cplxForm_x(1012), no gene assigned.
- 0.571548 cplx_x(1012) → enzyme_PRFGS. enzymeForm_PRFGS_cplx_x(1012), no gene assigned.
- 0.571548 cplx_x(1012) → enzyme_PRFGS_rev. enzymeForm_PRFGS_rev_cplx_x(1012), no gene assigned.
- 0.571548 cplx_x(1012) → enzyme_NanoG1521_chl. enzymeForm_NanoG1521_chl_cplx_x(1012), no gene assigned.
- 0.571548 cplx_x(1012) → enzyme_NanoG1521_chl_rev. enzymeForm_NanoG1521_chl_rev_cplx_x(1012), no gene assigned.
- protein_Cre08.g378850 → cplx_x(743). cplxForm_x(743), no gene assigned.
- 1.43181 cplx_x(743) → enzyme_R5PDP. enzymeForm_R5PDP_cplx_x(743), no gene assigned.
- 1.43181 cplx_x(743) → enzyme_R5PDP_rev. enzymeForm_R5PDP_rev_cplx_x(743), no gene assigned.
- 1.43181 cplx_x(743) → enzyme_NanoG0528_chl. enzymeForm_NanoG0528_chl_cplx_x(743), no gene assigned.
- 1.43181 cplx_x(743) → enzyme_NanoG0528_chl_rev. enzymeForm_NanoG0528_chl_rev_cplx_x(743), no gene assigned.
- protein_Cre09.g394550 → cplx_x(744). cplxForm_x(744), no gene assigned.
- 1.59048 cplx_x(744) → enzyme_R5PDP. enzymeForm_R5PDP_cplx_x(744), no gene assigned.
- 1.59048 cplx_x(744) → enzyme_R5PDP_rev. enzymeForm_R5PDP_rev_cplx_x(744), no gene assigned.
- 1.59048 cplx_x(744) → enzyme_NanoG0528_chl. enzymeForm_NanoG0528_chl_cplx_x(744), no gene assigned.
- 1.59048 cplx_x(744) → enzyme_NanoG0528_chl_rev. enzymeForm_NanoG0528_chl_rev_cplx_x(744), no gene assigned.
- protein_Cre02.g107450 → cplx_x(1013). cplxForm_x(1013), no gene assigned.
- 1.35674 cplx_x(1013) → enzyme_SUAT. enzymeForm_SUAT_cplx_x(1013), no gene assigned.
- 1.35674 cplx_x(1013) → enzyme_SUAT_rev. enzymeForm_SUAT_rev_cplx_x(1013), no gene assigned.
- protein_Cre03.g203850 → cplx_x(1014). cplxForm_x(1014), no gene assigned.
- 1.30805 cplx_x(1014) → enzyme_SUAT. enzymeForm_SUAT_cplx_x(1014), no gene assigned.
- 1.30805 cplx_x(1014) → enzyme_SUAT_rev. enzymeForm_SUAT_rev_cplx_x(1014), no gene assigned.
- protein_Cre12.g504950 → cplx_x(1015). cplxForm_x(1015), no gene assigned.
- 1.79343 cplx_x(1015) → enzyme_URO. enzymeForm_URO_cplx_x(1015), no gene assigned.
- 1.79343 cplx_x(1015) → enzyme_URO_rev. enzymeForm_URO_rev_cplx_x(1015), no gene assigned.
- protein_Cre12.g545101 → cplx_x(1016). cplxForm_x(1016), no gene assigned.
- 0.577766 cplx_x(1016) → enzyme_XANDH. enzymeForm_XANDH_cplx_x(1016), no gene assigned.
- 0.577766 cplx_x(1016) → enzyme_XANDH_rev. enzymeForm_XANDH_rev_cplx_x(1016), no gene assigned.
- 0.577766 cplx_x(1016) → enzyme_XNDH. enzymeForm_XNDH_cplx_x(1016), no gene assigned.
- 0.577766 cplx_x(1016) → enzyme_XNDH_rev. enzymeForm_XNDH_rev_cplx_x(1016), no gene assigned.
- 0.577766 cplx_x(1016) → enzyme_NanoG0335_chl. enzymeForm_NanoG0335_chl_cplx_x(1016), no gene assigned.
- 0.577766 cplx_x(1016) → enzyme_NanoG0335_chl_rev. enzymeForm_NanoG0335_chl_rev_cplx_x(1016), no gene assigned.
- protein_Cre12.g519950 → cplx_x(1017). cplxForm_x(1017), no gene assigned.
- 0.37017 cplx_x(1017) → enzyme_ATAMf. enzymeForm_ATAMf_cplx_x(1017), no gene assigned.
- 0.37017 cplx_x(1017) → enzyme_ATAMf_rev. enzymeForm_ATAMf_rev_cplx_x(1017), no gene assigned.
- 0.37017 cplx_x(1017) → enzyme_AGPTf. enzymeForm_AGPTf_cplx_x(1017), no gene assigned.
- 0.37017 cplx_x(1017) → enzyme_AGPTf_rev. enzymeForm_AGPTf_rev_cplx_x(1017), no gene assigned.
- protein_Cre16.g652050 → cplx_x(1018). cplxForm_x(1018), no gene assigned.
- 1.31034 cplx_x(1018) → enzyme_URO2. enzymeForm_URO2_cplx_x(1018), no gene assigned.
- 1.31034 cplx_x(1018) → enzyme_URO2_rev. enzymeForm_URO2_rev_cplx_x(1018), no gene assigned.
- protein_Cre06.g271050 → cplx_x(1019). cplxForm_x(1019), no gene assigned.
- 1.73418 cplx_x(1019) → enzyme_URIH. enzymeForm_URIH_cplx_x(1019), no gene assigned.
- 1.73418 cplx_x(1019) → enzyme_URIH_rev. enzymeForm_URIH_rev_cplx_x(1019), no gene assigned.
- 1.73418 cplx_x(1019) → enzyme_INSH. enzymeForm_INSH_cplx_x(1019), no gene assigned.
- 1.73418 cplx_x(1019) → enzyme_INSH_rev. enzymeForm_INSH_rev_cplx_x(1019), no gene assigned.
- protein_Cre09.g411500 → cplx_x(1020). cplxForm_x(1020), no gene assigned.
- 1.20469 cplx_x(1020) → enzyme_URIH. enzymeForm_URIH_cplx_x(1020), no gene assigned.
- 1.20469 cplx_x(1020) → enzyme_URIH_rev. enzymeForm_URIH_rev_cplx_x(1020), no gene assigned.
- 1.20469 cplx_x(1020) → enzyme_INSH. enzymeForm_INSH_cplx_x(1020), no gene assigned.
- 1.20469 cplx_x(1020) → enzyme_INSH_rev. enzymeForm_INSH_rev_cplx_x(1020), no gene assigned.
- protein_Cre02.g095350 → cplx_x(1021). cplxForm_x(1021), no gene assigned.
- 1.14028 cplx_x(1021) → enzyme_DGSNPT. enzymeForm_DGSNPT_cplx_x(1021), no gene assigned.
- 1.14028 cplx_x(1021) → enzyme_DGSNPT_rev. enzymeForm_DGSNPT_rev_cplx_x(1021), no gene assigned.
- 1.14028 cplx_x(1021) → enzyme_DAD2PT. enzymeForm_DAD2PT_cplx_x(1021), no gene assigned.
- 1.14028 cplx_x(1021) → enzyme_DAD2PT_rev. enzymeForm_DAD2PT_rev_cplx_x(1021), no gene assigned.
- 1.14028 cplx_x(1021) → enzyme_DCYTPT. enzymeForm_DCYTPT_cplx_x(1021), no gene assigned.
- 1.14028 cplx_x(1021) → enzyme_DCYTPT_rev. enzymeForm_DCYTPT_rev_cplx_x(1021), no gene assigned.
- protein_Cre11.g467550 → cplx_x(1022). cplxForm_x(1022), no gene assigned.
- 1.50096 cplx_x(1022) → enzyme_DHR. enzymeForm_DHR_cplx_x(1022), no gene assigned.
- 1.50096 cplx_x(1022) → enzyme_DHR_rev. enzymeForm_DHR_rev_cplx_x(1022), no gene assigned.
- protein_Cre06.g287750 → cplx_x(1023). cplxForm_x(1023), no gene assigned.
- 1.47248 cplx_x(1023) → enzyme_DHRO. enzymeForm_DHRO_cplx_x(1023), no gene assigned.
- 1.47248 cplx_x(1023) → enzyme_DHRO_rev. enzymeForm_DHRO_rev_cplx_x(1023), no gene assigned.
- 1.47248 cplx_x(1023) → enzyme_DHROm. enzymeForm_DHROm_cplx_x(1023), no gene assigned.
- 1.47248 cplx_x(1023) → enzyme_DHROm_rev. enzymeForm_DHROm_rev_cplx_x(1023), no gene assigned.
- protein_Cre03.g199423 → cplx_x(1024). cplxForm_x(1024), no gene assigned.
- 1.44519 cplx_x(1024) → enzyme_DHROm. enzymeForm_DHROm_cplx_x(1024), no gene assigned.
- 1.44519 cplx_x(1024) → enzyme_DHROm_rev. enzymeForm_DHROm_rev_cplx_x(1024), no gene assigned.
- protein_Cre11.g467778 → cplx_x(1025). cplxForm_x(1025), no gene assigned.
- 1.98028 cplx_x(1025) → enzyme_UPRT. enzymeForm_UPRT_cplx_x(1025), no gene assigned.
- 1.98028 cplx_x(1025) → enzyme_UPRT_rev. enzymeForm_UPRT_rev_cplx_x(1025), no gene assigned.
- protein_Cre02.g079700 → cplx_x(1026). cplxForm_x(1026), no gene assigned.
- 1.5173 cplx_x(1026) → enzyme_ASPCT. enzymeForm_ASPCT_cplx_x(1026), no gene assigned.
- 1.5173 cplx_x(1026) → enzyme_ASPCT_rev. enzymeForm_ASPCT_rev_cplx_x(1026), no gene assigned.
- 1.5173 cplx_x(1026) → enzyme_ASPCTm. enzymeForm_ASPCTm_cplx_x(1026), no gene assigned.
- 1.5173 cplx_x(1026) → enzyme_ASPCTm_rev. enzymeForm_ASPCTm_rev_cplx_x(1026), no gene assigned.
- protein_Cre10.g438650 → cplx_x(1027). cplxForm_x(1027), no gene assigned.
- 2.04892 cplx_x(1027) → enzyme_ATCM. enzymeForm_ATCM_cplx_x(1027), no gene assigned.
- 2.04892 cplx_x(1027) → enzyme_ATCM_rev. enzymeForm_ATCM_rev_cplx_x(1027), no gene assigned.
- 2.04892 cplx_x(1027) → enzyme_ATDCM. enzymeForm_ATDCM_cplx_x(1027), no gene assigned.
- 2.04892 cplx_x(1027) → enzyme_ATDCM_rev. enzymeForm_ATDCM_rev_cplx_x(1027), no gene assigned.
- 2.04892 cplx_x(1027) → enzyme_UMPK. enzymeForm_UMPK_cplx_x(1027), no gene assigned.
- 2.04892 cplx_x(1027) → enzyme_UMPK_rev. enzymeForm_UMPK_rev_cplx_x(1027), no gene assigned.
- protein_Cre13.g573800 → cplx_x(1029). cplxForm_x(1029), no gene assigned.
- 1.33005 cplx_x(1029) → enzyme_ATCY. enzymeForm_ATCY_cplx_x(1029), no gene assigned.
- 1.33005 cplx_x(1029) → enzyme_ATCY_rev. enzymeForm_ATCY_rev_cplx_x(1029), no gene assigned.
- 1.33005 cplx_x(1029) → enzyme_AUPT. enzymeForm_AUPT_cplx_x(1029), no gene assigned.
- 1.33005 cplx_x(1029) → enzyme_AUPT_rev. enzymeForm_AUPT_rev_cplx_x(1029), no gene assigned.
- 1.33005 cplx_x(1029) → enzyme_DATCY. enzymeForm_DATCY_cplx_x(1029), no gene assigned.
- 1.33005 cplx_x(1029) → enzyme_DATCY_rev. enzymeForm_DATCY_rev_cplx_x(1029), no gene assigned.
- 1.33005 cplx_x(1029) → enzyme_DATUP. enzymeForm_DATUP_cplx_x(1029), no gene assigned.
- 1.33005 cplx_x(1029) → enzyme_DATUP_rev. enzymeForm_DATUP_rev_cplx_x(1029), no gene assigned.
- 1.33005 cplx_x(1029) → enzyme_DCTCP. enzymeForm_DCTCP_cplx_x(1029), no gene assigned.
- 1.33005 cplx_x(1029) → enzyme_DCTCP_rev. enzymeForm_DCTCP_rev_cplx_x(1029), no gene assigned.
- 1.33005 cplx_x(1029) → enzyme_DCTUP. enzymeForm_DCTUP_cplx_x(1029), no gene assigned.
- 1.33005 cplx_x(1029) → enzyme_DCTUP_rev. enzymeForm_DCTUP_rev_cplx_x(1029), no gene assigned.
- 1.33005 cplx_x(1029) → enzyme_DGTCY. enzymeForm_DGTCY_cplx_x(1029), no gene assigned.
- 1.33005 cplx_x(1029) → enzyme_DGTCY_rev. enzymeForm_DGTCY_rev_cplx_x(1029), no gene assigned.
- 1.33005 cplx_x(1029) → enzyme_DGTUP. enzymeForm_DGTUP_cplx_x(1029), no gene assigned.
- 1.33005 cplx_x(1029) → enzyme_DGTUP_rev. enzymeForm_DGTUP_rev_cplx_x(1029), no gene assigned.
- 1.33005 cplx_x(1029) → enzyme_DTTGY. enzymeForm_DTTGY_cplx_x(1029), no gene assigned.
- 1.33005 cplx_x(1029) → enzyme_DTTGY_rev. enzymeForm_DTTGY_rev_cplx_x(1029), no gene assigned.
- 1.33005 cplx_x(1029) → enzyme_DTTUP. enzymeForm_DTTUP_cplx_x(1029), no gene assigned.
- 1.33005 cplx_x(1029) → enzyme_DTTUP_rev. enzymeForm_DTTUP_rev_cplx_x(1029), no gene assigned.